Sulfur cycle - Chlamydia trachomatis F/SotonF3
KEGG pathway ctrf01320
Organism: Chlamydia trachomatis F/SotonF3 (Prokaryotes > Bacteria > Chlamydiota > Chlamydia)
Derived from the reference map by orthology, which does not show that the pathway is active here.
Only part of this genome's gene assignments is listed here.
Class: Pathway map

Reactions:
- Sulfite => Hydrogen sulfide. Hydrogen sulfide + 3 NADP+ + 3 H2O <=> Sulfite + 3 NADPH + 3 H+ (R00858, EC 1.8.1.2). Catalysed by sulfite reductase (NADPH) flavoprotein alpha-component: SOTONF3_00459.
